Purine metabolism in Leadbetterella byssophila DSM 17132
Subsystem of KBase model GCF_000166395.1, a genome-scale metabolic model of Leadbetterella byssophila DSM 17132. It holds 52 reactions and 42 genes.
The model file names no subsystems; reactions are grouped by the subsystem or pathway that their identifiers have in BiGG, VMH, KEGG or MetaCyc, so a group may be only a fragment of its pathway.

- Phosphate + Inosine <=> HYXN + Ribose 1-phosphate in the cytosol. inosine:phosphate alpha-D-ribosyltransferase (EC 2.4.2.1, 2.4.2.15), encoded by LBYS_RS07405 and LBYS_RS06445 and LBYS_RS01060.
- PRPP + HYXN => PPi + H+ + IMP in the cytosol. IMP:diphosphate phospho-D-ribosyltransferase (EC 2.4.2.8), encoded by LBYS_RS07930.
- GTP + L-Aspartate + IMP => Phosphate + GDP + 2 H+ + Adenylosuccinate in the cytosol. IMP:L-aspartate ligase (GDP-forming) (EC 6.3.4.4), encoded by LBYS_RS14640.
- Adenylosuccinate <=> AMP + Fumarate in the cytosol. N6-(1,2-dicarboxyethyl)AMP AMP-lyase (fumarate-forming) (EC 4.3.2.2), encoded by LBYS_RS14795.
- SAICAR <=> H+ + Fumarate + AICAR in the cytosol. 1-(5'-Phosphoribosyl)-5-amino-4-(N-succinocarboxamide)-imidazole AMP-lyase (EC 4.3.2.2), encoded by LBYS_RS14795.
- 10-Formyltetrahydrofolate + AICAR <=> Tetrahydrofolate + FAICAR in the cytosol. 10-Formyltetrahydrofolate:5'-phosphoribosyl-5-amino-4-imidazolecarboxamide formyltransferase (EC 2.1.2.3), encoded by LBYS_RS14175.
- 10-Formyltetrahydrofolate + GAR <=> H+ + Tetrahydrofolate + N-Formyl-GAR in the cytosol. 10-Formyltetrahydrofolate:5'-phosphoribosylglycinamide formyltransferase (EC 2.1.2.2), encoded by LBYS_RS02945.
- H2O + ATP + L-Glutamine + N-Formyl-GAR => ADP + Phosphate + L-Glutamate + H+ + 5'-Phosphoribosylformylglycinamidine in the cytosol. 5'-Phosphoribosylformylglycinamide:L-glutamine amido-ligase (ADP-forming) (EC 6.3.5.3), encoded by LBYS_RS04925 and LBYS_RS07305 and LBYS_RS15330.
- ATP + 5'-Phosphoribosylformylglycinamidine <=> ADP + Phosphate + H+ + AIR in the cytosol. 2-(Formamido)-N1-(5-phosphoribosyl)acetamidine cyclo-ligase (ADP-forming) (EC 6.3.3.1), encoded by LBYS_RS15245.
- H2O + IMP <=> FAICAR in the cytosol. IMP 1,2-hydrolase (decyclizing) (EC 2.1.2.3, 3.5.4.10), encoded by LBYS_RS14175.
- H2O + NAD + IMP <=> NADH + H+ + XMP in the cytosol. IMP:NAD+ oxidoreductase (EC 1.1.1.205), encoded by LBYS_RS14365.
- H2O + ATP + L-Glutamine + XMP => PPi + AMP + L-Glutamate + 3 H+ + GMP in the cytosol. Xanthosine-5'-phosphate:L-glutamine amido-ligase (AMP-forming) (EC 6.3.5.2), encoded by LBYS_RS05355 and LBYS_RS06025.
- ATP + H+ + GMP <=> ADP + GDP in the cytosol. ATP:GMP phosphotransferase (EC 2.7.4.8), encoded by LBYS_RS08370.
- H2O + NAD + HYXN <=> NADH + H+ + XAN in the cytosol. hypoxanthine:NAD+ oxidoreductase (EC 1.17.1.4), encoded by LBYS_RS01710.
- H2O + NAD + XAN => NADH + H+ + Urate in the cytosol. xanthine:NAD+ oxidoreductase (EC 1.1.1.204, 1.17.1.4), encoded by LBYS_RS01710.
- H2O + Xanthosine <=> D-Ribose + XAN in the cytosol. Xanthosine ribohydrolase (EC 3.2.2.1, 3.2.2.8), encoded by LBYS_RS01830 and LBYS_RS01845.
- H2O + Adenosine <=> D-Ribose + Adenine in the cytosol. Adenosine ribohydrolase (EC 3.2.2.1, 3.2.2.7, 3.2.2.8), encoded by LBYS_RS01830 and LBYS_RS01845.
- H2O + Inosine <=> D-Ribose + HYXN in the cytosol. Inosine ribohydrolase (EC 3.2.2.1, 3.2.2.2, 3.2.2.8), encoded by LBYS_RS01830 and LBYS_RS01845.
- H2O + Guanosine <=> D-Ribose + Guanine in the cytosol. Guanosine ribohydrolase (EC 3.2.2.1, 3.2.2.8), encoded by LBYS_RS01830 and LBYS_RS01845.
- Phosphate + Guanosine <=> Guanine + Ribose 1-phosphate in the cytosol. guanosine:phosphate alpha-D-ribosyltransferase (EC 2.4.2.1, 2.4.2.15), encoded by LBYS_RS07405 and LBYS_RS06445 and LBYS_RS01060.
- PRPP + Guanine => PPi + H+ + GMP in the cytosol. GMP:diphosphate 5-phospho-alpha-D-ribosyltransferase (EC 2.4.2.22, 2.4.2.7, 2.4.2.8), encoded by LBYS_RS07930.
- Phosphate + Deoxyguanosine <=> Guanine + deoxyribose-1-phosphate in the cytosol. Deoxyguanosine:orthophosphate ribosyltransferase (EC 2.4.2.1, 2.4.2.4), encoded by LBYS_RS07405 and LBYS_RS06445 and LBYS_RS01060.
- Phosphate + Deoxyadenosine <=> Adenine + deoxyribose-1-phosphate in the cytosol. Deoxyadenosine:orthophosphate ribosyltransferase (EC 2.4.2.1), encoded by LBYS_RS07405 and LBYS_RS06445 and LBYS_RS01060.
- H2O + H+ + Adenine => NH3 + HYXN in the cytosol. Adenine aminohydrolase (EC 3.5.4.2), encoded by LBYS_RS03250.
- Phosphate + Deoxyinosine <=> HYXN + deoxyribose-1-phosphate in the cytosol. Deoxyinosine:orthophosphate ribosyltransferase (EC 2.4.2.1, 2.4.2.4), encoded by LBYS_RS07405 and LBYS_RS06445 and LBYS_RS01060.
- H2O + AMP <=> ribose-5-phosphate + Adenine in the cytosol. AMP phosphoribohydrolase (EC 3.2.2.4), encoded by LBYS_RS08440.
- Phosphate + Adenosine <=> Adenine + Ribose 1-phosphate in the cytosol. Adenosine:phosphate alpha-D-ribosyltransferase (EC 2.4.2.1), encoded by LBYS_RS07405 and LBYS_RS06445 and LBYS_RS01060.
- Phosphate + Xanthosine <=> XAN + Ribose 1-phosphate in the cytosol. Xanthosine:orthophosphate ribosyltransferase (EC 2.4.2.-, 2.4.2.1), encoded by LBYS_RS07405 and LBYS_RS06445 and LBYS_RS01060.
- PRPP + XAN => PPi + H+ + XMP in the cytosol. XMP:pyrophosphate phosphoribosyltransferase (EC 2.4.2.22, 2.4.2.8), encoded by LBYS_RS07930.
- H2O + Guanosine 3',5'-bis(diphosphate) => PPi + GDP in the cytosol. guanosine-3',5'-bis(diphosphate) 3'-diphosphohydrolase (EC 3.1.7.2), encoded by LBYS_RS14655.
- ATP + AMP + H+ <=> 2 ADP in the cytosol. ATP:AMP phosphotransferase (EC 2.7.4.3), encoded by LBYS_RS16090.
- H+ + 5'-Phosphoribosyl-4-carboxy-5-aminoimidazole => CO2 + AIR in the cytosol. 1-(5-Phospho-D-ribosyl)-5-amino-4-imidazolecarboxylate carboxy-lyase (EC 4.1.1.21), encoded by (LBYS_RS04940 and LBYS_RS04935) or LBYS_RS04935 or LBYS_RS04940.
- 5-Hydroxy-2-oxo-4-ureido-2,5-dihydro-1H-imidazole-5-carboxylate => CO2 + (R)-Allantoin in the cytosol. rxn04457, no gene assigned.
- H2O + L-Glutamine + PRPP => PPi + L-Glutamate + H+ + 5-Phosphoribosylamine in the cytosol. 5-phosphoribosylamine:diphosphate phospho-alpha-D-ribosyltransferase (glutamate-amidating) (EC 2.4.2.14), encoded by LBYS_RS10005.
- ATP + Glycine + 5-Phosphoribosylamine => ADP + Phosphate + H+ + GAR in the cytosol. 5-Phospho-D-ribosylamine:glycine ligase (ADP-forming) (EC 6.3.4.13), encoded by LBYS_RS16810.
- ATP + GDP <=> ADP + GTP in the cytosol. ATP:GDP phosphotransferase (EC 2.7.4.6), encoded by LBYS_RS14475.
- ATP + L-Aspartate + 5'-Phosphoribosyl-4-carboxy-5-aminoimidazole => ADP + Phosphate + H+ + SAICAR in the cytosol. 1-(5-Phosphoribosyl)-5-amino-4-carboxyimidazole:L-aspartate ligase (ADP-forming) (EC 6.3.2.6), encoded by LBYS_RS07960.
- ATP + IDP <=> ADP + ITP in the cytosol. ATP:IDP phosphotransferase (EC 2.7.4.6), encoded by LBYS_RS14475.
- H2O + ADPribose => AMP + 2 H+ + ribose-5-phosphate in the cytosol. ADPribose ribophosphohydrolase (EC 3.6.1.-, 3.6.1.13, 3.6.1.21), encoded by LBYS_RS01155.
- ATP + Deoxyadenosine <=> ADP + H+ + dAMP in the cytosol. ATP:deoxyadenosine 5'-phosphotransferase (EC 2.7.1.76), encoded by LBYS_RS01140.
- ATP + H+ + dAMP <=> ADP + dADP in the cytosol. ATP:dAMP phosphotransferase (EC 2.7.4.11, 2.7.4.3), encoded by LBYS_RS16090.
- ATP + dADP <=> ADP + dATP in the cytosol. ATP:dADP phosphotransferase (EC 2.7.4.6), encoded by LBYS_RS14475.
- ADP + trdrd => H2O + dADP + trdox in the cytosol. 2'-Deoxyadenosine 5'-diphosphate:oxidized-thioredoxin 2'-oxidoreductase (EC 1.17.4.1), encoded by (LBYS_RS10305 and LBYS_RS11355) or (LBYS_RS10745 and LBYS_RS10310).
- ATP + Sulfate <=> PPi + APS in the cytosol. ATP:sulfate adenylyltransferase (EC 2.7.7.4), encoded by LBYS_RS08925 or LBYS_RS08930.
- ATP + APS <=> ADP + 3-phosphoadenylylsulfate + H+ in the cytosol. ATP:adenylylsulfate 3'-phosphotransferase (EC 2.7.1.25), encoded by LBYS_RS18330.
- ATP + GTP <=> AMP + 2 H+ + Guanosine 5'-triphosphate,3'-diphosphate in the cytosol. ATP:GTP 3'-diphosphotransferase (EC 2.7.6.5), encoded by LBYS_RS14655.
- ATP => PPi + H+ + cAMP in the cytosol. ATP diphosphate-lyase (cyclizing; 3',5'-cyclic-AMP-forming) (EC 4.6.1.1), encoded by (LBYS_RS08945 and LBYS_RS08935) or (LBYS_RS08945 and LBYS_RS08935).
- GDP + trdrd => H2O + dGDP + trdox in the cytosol. 2'-Deoxyguanosine 5'-diphosphate:oxidized-thioredoxin 2'-oxidoreductase (EC 1.17.4.1), encoded by (LBYS_RS10305 and LBYS_RS11355) or (LBYS_RS10745 and LBYS_RS10310).
- ATP + H+ + dGMP <=> ADP + dGDP in the cytosol. ATP:(d)GMP phosphotransferase (EC 2.7.4.12, 2.7.4.8), encoded by LBYS_RS08370.
- ATP + dGDP <=> ADP + dGTP in the cytosol. ATP:dGDP phosphotransferase (EC 2.7.4.6), encoded by LBYS_RS14475.
- H2O + dGTP <=> Deoxyguanosine + Triphosphate in the cytosol. dGTP triphosphohydrolase (EC 3.1.5.1), encoded by LBYS_RS14500 and LBYS_RS08290.
- ATP + Deoxyguanosine <=> ADP + H+ + dGMP in the cytosol. ATP:deoxyguanosine 5'-phosphotransferase (EC 2.7.1.113), encoded by LBYS_RS01140.